One subsystem of 1496.897.PATRIC.KEGGprot.bhi (csbl/cdifficile_diet_interactions), a genome-scale metabolic model of an organism or community that the file does not name: 11 reactions and 5 genes.
The model file names no subsystems; reactions are grouped by the subsystem or pathway that their identifiers have in BiGG, VMH, KEGG or MetaCyc, so a group may be only a fragment of its pathway.
Identifiers like rst:ATY39_10555 are KEGG genes, often of other species, which seem to stand in for this genome's matching genes.

- (5Z,8Z,11Z,14Z,17Z)-Icosapentaenoyl-CoA + H2O -> Eicosapentaenoic acid + CoA + H+ in the cytosol. rxn11714 (EC 3.1.2.2), encoded by rst:ATY39_10555.
- 8,11,14-Icosatrienoyl-CoA + H2O -> 8,11,14-Icosatrienoate + CoA + H+ in the cytosol. rxn11717 (EC 3.1.2.2), encoded by rst:ATY39_10555.
- Icosanoyl-CoA + H2O -> Arachidic acid + CoA + H+ in the cytosol. Arachidoyl-Coa Hydrolase (EC 3.1.2.2), encoded by rst:ATY39_10555.
- Oleoyl-CoA + H2O -> Oleate + CoA + H+ in the cytosol. Oleoyl-CoA hydrolase (EC 3.1.2.-, 3.1.2.2), encoded by rst:ATY39_10555.
- alpha-Linolenoyl-CoA + H2O -> Linolenate + CoA + H+ in the cytosol. rxn11713 (EC 3.1.2.2), encoded by rst:ATY39_10555.
- strcoa + H2O -> ocdca + CoA + H+ in the cytosol. Stearoyl-CoA hydrolase (EC 3.1.2.2), encoded by rst:ATY39_10555.
- (4Z,7Z,10Z,13Z,16Z,19Z)-Docosahexaenoyl-CoA + H2O -> Docosahexaenoic acid + CoA + H+ in the cytosol. rxn11715 (EC 3.1.2.2), encoded by rst:ATY39_10555.
- Linoleoyl-CoA + H2O -> Linoleate + CoA + H+ in the cytosol. LINOLEOYL-RXN (EC 3.1.2.-, 3.1.2.2), encoded by rst:ATY39_10555.
- gamma-Linolenoyl-CoA + H2O -> Gamolenic acid + CoA + H+ in the cytosol. rxn11716 (EC 3.1.2.2), encoded by rst:ATY39_10555.
- Arachidonyl-CoA + H2O -> Arachidonate + CoA + H+ in the cytosol. R08183 (EC 3.1.2.2), encoded by rst:ATY39_10555.
- 3-Oxostearoyl-CoA + NADPH + H+ <-> 3-Hydroxystearoyl-CoA + NADP in the cytosol. rxn07573 (EC 1.1.1.-), encoded by bhy:BHWA1_00910 or cdf:CD630_11820 or cdf:CD630_25770 or dwd:DSCW_59070.

Genes: rst:ATY39_10555, bhy:BHWA1_00910, cdf:CD630_11820, cdf:CD630_25770, dwd:DSCW_59070

Subsystem: Biosynthesis of unsaturated fatty acids